C_beijerinckii_791 (DriesClose/Validation-PaRMMoSaHN): arsenate detoxification I
Organism: an organism or community that the file does not name
3 reactions and 45 genes.

reaction | equation | compartment | EC | gene rule | PMID
rxn00062_c0: ATP phosphohydrolase (protein-secreting) | H2O + ATP → Phosphate + H+ + ADP | cytosol | 7.1.2.2, 3.6.3.14 | (HFBJIN_02365 and (HFBJIN_02375 or HFBJIN_21945)) or HFBJIN_01595 or HFBJIN_05020 or HFBJIN_05650 or HFBJIN_06370 or HFBJIN_10230 or HFBJIN_10890 or HFBJIN_10895 or HFBJIN_10975 or HFBJIN_11155 or HFBJIN_11160 or HFBJIN_12465 or HFBJIN_14145 or HFBJIN_14435 or HFBJIN_14440 or HFBJIN_14860 or HFBJIN_16000 or HFBJIN_16020 or HFBJIN_16065 or HFBJIN_16070 or HFBJIN_17135 or HFBJIN_17140 or HFBJIN_17180 or HFBJIN_17185 or HFBJIN_21220 or HFBJIN_22370 or HFBJIN_24205 or HFBJIN_24360 or HFBJIN_25290 | -
rxn05145_c0: phosphate-transporting ATPase | H2O [cytosol] + ATP [cytosol] + Phosphate [extracellular space] → 2 Phosphate [cytosol] + H+ [cytosol] + ADP [cytosol] | several | 3.6.3.27, 3.A.1.7.-, 7.3.2.1 | HFBJIN_03250 or HFBJIN_05020 or HFBJIN_06370 or HFBJIN_12465 or HFBJIN_14860 or HFBJIN_21220 or HFBJIN_22370 or HFBJIN_24360 or HFBJIN_25290 | -
rxn05195_c0: ATP phosphohydrolase (ferric-ion-transporting) | H2O [cytosol] + ATP [cytosol] + fe3 [extracellular space] → Phosphate [cytosol] + H+ [cytosol] + ADP [cytosol] + fe3 [cytosol] | several | 3.6.3.30, 7.2.2.e | HFBJIN_02700 or HFBJIN_05650 or HFBJIN_10975 or HFBJIN_11135 or HFBJIN_11140 or HFBJIN_12465 or HFBJIN_12770 or HFBJIN_14440 or HFBJIN_15520 or HFBJIN_15545 or HFBJIN_15630 or HFBJIN_15900 or HFBJIN_17180 or HFBJIN_18985 or HFBJIN_19260 or HFBJIN_19270 or HFBJIN_21310 or HFBJIN_24465 or HFBJIN_25290 | -

Genes: HFBJIN_02365, HFBJIN_02375, HFBJIN_21945, HFBJIN_01595, HFBJIN_05020, HFBJIN_05650, HFBJIN_06370, HFBJIN_10230, HFBJIN_10890, HFBJIN_10895, HFBJIN_10975, HFBJIN_11155, HFBJIN_11160, HFBJIN_12465, HFBJIN_14145, HFBJIN_14435, HFBJIN_14440, HFBJIN_14860, HFBJIN_16000, HFBJIN_16020, HFBJIN_16065, HFBJIN_16070, HFBJIN_17135, HFBJIN_17140, HFBJIN_17180, HFBJIN_17185, HFBJIN_21220, HFBJIN_22370, HFBJIN_24205, HFBJIN_24360, HFBJIN_25290, HFBJIN_03250, HFBJIN_02700, HFBJIN_11135, HFBJIN_11140, HFBJIN_12770, HFBJIN_15520, HFBJIN_15545, HFBJIN_15630, HFBJIN_15900, HFBJIN_18985, HFBJIN_19260, HFBJIN_19270, HFBJIN_21310, HFBJIN_24465